Cardiolipin Biosynthesis CL(10:0/i-19:0/i-19:0/23:0) (PW183943)

Organism: Homo sapiens
Category: Metabolic

Summary:
Cardiolipin (CL) is an important component of the inner mitochondrial membrane where it constitutes about 20% of the total lipid composition. It is essential for the optimal function of numerous enzymes that are involved in mitochondrial energy metabolism (Wikipedia). Cardiolipin biosynthesis occurs mainly in the mitochondria, but there also exists an alternative synthesis route for CDP-diacylglycerol that takes place in the endoplasmic reticulum. This second route may supplement this pathway. All membrane-localized enzymes are coloured dark green in the image. First, dihydroxyacetone phosphate (or glycerone phosphate) from glycolysis is used by the cytosolic enzyme glycerol-3-phosphate dehydrogenase [NAD(+)] to synthesize sn-glycerol 3-phosphate. Second, the mitochondrial outer membrane enzyme glycerol-3-phosphate acyltransferase esterifies an acyl-group to the sn-1 position of sn-glycerol 3-phosphate to form 1-acyl-sn-glycerol 3-phosphate (lysophosphatidic acid or LPA). Third, the enzyme 1-acyl-sn-glycerol-3-phosphate acyltransferase converts LPA into phosphatidic acid (PA or 1,2-diacyl-sn-glycerol 3-phosphate) by esterifying an acyl-group to the sn-2 position of the glycerol backbone. PA is then transferred to the inner mitochondrial membrane to continue cardiolipin synthesis. Fourth, magnesium-dependent phosphatidate cytidylyltransferase catalyzes the conversion of PA into CDP-diacylglycerol. Fifth, CDP-diacylglycerol--glycerol-3-phosphate 3-phosphatidyltransferase synthesizes phosphatidylglycerophosphate (PGP). Sixth, phosphatidylglycerophosphatase and protein-tyrosine phosphatase dephosphorylates PGP to form phosphatidylglycerol (PG). Last, cardiolipin synthase catalyzes the synthesis of cardiolipin by transferring a phosphatidyl group from a second CDP-diacylglycerol to PG. It requires a divalent metal cation cofactor.

References:
PMID 16678169, PMID 21173190, PMID 22409430, PMID 16460752